AGORA2 Salmonella enterica subsp enterica serovar Agona str 35 H 08: Nucleotide interconversion
Organism: Salmonella enterica subsp enterica serovar Agona str 35 H 08
85 reactions and 69 genes.

reaction | equation | compartment | EC | gene rule | PMID
2,3-Cyclic UMP 3-nucleotidohydrolase | 2,3-cyclic UMP(1-) + H2O -> 3-UMP(2-) + H+ | cytosol | 3.1.4.16 | WP_000589380.1 or SA35_RS13750 | -
2,3-Cyclic CMP 3-nucleotidohydrolase | 2,3-Cyclic CMP + H2O -> 3-cmp + H+ | cytosol | 3.1.4.16 | WP_000589380.1 or SA35_RS13750 | -
2,3-Cyclic AMP 3-nucleotidohydrolase | 2,3-Cyclic AMP + H2O -> 3-AMP(2-) + H+ | cytosol | 3.1.4.16 | SA35_RS13750 or WP_000589380.1 | -
2,3-Cyclic GMP 3-nucleotidohydrolase | 2,3-Cyclic GMP + H2O -> 3-GMP + H+ | cytosol | 3.1.4.16 | WP_000589380.1 or SA35_RS13750 | -
Adenylate Kinase | AMP + ATP <-> 2 ADP | cytosol | 2.7.4.3 | 1265669.3.1231_17.peg | -
adenylate kinase (Inorganic triphosphate) | AMP + triphosphate(5-) <-> ADP + Diphosphate | cytosol | 2.7.4.3 | SA35_RS12400 or WP_001220237.1 | -
Adentylate Kinase (GTP) | AMP + GTP <-> ADP + GDP | cytosol | 2.7.4.10, 2.7.4.4 | 1265669.3.1231_17.peg | -
Adenylate Cyclase | ATP -> 3,5-cyclic AMP(1-) + Diphosphate | cytosol | 4.6.1.1 | (SA35_RS27165 or WP_000281716.1 or SA35_RS26055) or (SA35_RS27165 or WP_000281716.1 or SA35_RS26055) | -
3, 5-Cyclic-Nucleotide Phosphodiesterase | 3,5-cyclic AMP(1-) + H2O -> AMP + H+ | cytosol | 3.1.4.17, 3.1.4.53 | SA35_RS09295 | -
ADPribose Diphosphatase | ADPribose + H2O -> AMP + 2 H+ + alpha-D-Ribose 5-phosphate | cytosol | 3.6.1.13 | SA35_RS09305 | -
AMP nucleosidase | AMP + H2O -> Adenine + alpha-D-Ribose 5-phosphate | cytosol | 3.2.2.4 | WP_000428200.1 or SA35_RS17925 | -
Purine-Nucleoside Phosphorylase (Adenosine) | Adenosine + phosphate <-> Adenine + alpha-D-Ribose 1-phosphate | cytosol | 2.4.2.1 | SA35_RS25360 or SA35_RS20095 or (WP_000224864.1 or WP_001119748.1) | -
Purine-Nucleoside Phosphorylase (Xanthosine) | phosphate + xanthosine <-> alpha-D-Ribose 1-phosphate + Xanthine | cytosol | 2.4.2.-, 2.4.2.1 | SA35_RS25360 or SA35_RS20095 or (WP_001119748.1 or WP_000224864.1) | -
Ap4A hydrolase | P(1),P(4)-bis(5-adenosyl) tetraphosphate(4-) + H2O -> 2 ADP + 2 H+ | cytosol | 3.6.1.41 | SA35_RS09510 | -
3, 5-Bisphosphate Nucleotidase | H2O + adenosine 3,5-bismonophosphate(4-) -> AMP + phosphate | cytosol | 3.1.3.7, 3.1.3.97 | SA35_RS13745 or WP_001241923.1 | -
3,5-Cyclic-nucleotide 5-nucleotidohydrolase | 3,5-Cyclic nucleotide + H2O <-> Nucleoside 5-phosphate | cytosol | - | SA35_RS09295 | -
ATPcytidine 5-Phosphotransferase | ATP + Cytidine -> ADP + CMP + H+ | cytosol | 2.7.1.213, 2.7.1.48 | SA35_RS18530 or WP_000132082.1 or (WP_000806795.1 or SA35_RS08285) | -
cytidine kinase (GTP) | Cytidine + GTP -> CMP + GDP + H+ | cytosol | 2.7.1.213, 2.7.1.48 | SA35_RS18530 or WP_000132082.1 or (WP_000806795.1 or SA35_RS08285) | -
Cytidylate Kinase (CMP) | ATP + CMP <-> ADP + CDP | cytosol | 2.7.4.14, 2.7.4.25 | WP_000125007.1 or SA35_RS20610 | -
adenylate kinase (CTP) | AMP + CTP <-> ADP + CDP | cytosol | - | 1265669.3.1231_17.peg | -
Nucleoside-Diphosphate Kinase (ATP:CDP) | ATP + CDP <-> ADP + CTP | cytosol | 2.7.4.6 | SA35_RS15955 or WP_000963846.1 | -
dCTP deaminase | CTP + H2O + H+ -> Ammonium + UTP | cytosol | 3.5.4.13 | SA35_RS18525 or WP_001234783.1 | -
CTP Synthase (NH3) | ATP + Ammonium + UTP -> ADP + CTP + 2 H+ + phosphate | cytosol | 6.3.4.2 | SA35_RS08130 or (WP_000207646.1 or SA35_RS15595) | -
ribonucleoside-triphosphate reductase (CTP) | CTP + Reduced thioredoxin -> dCTP + H2O + Oxidized thioredoxin | cytosol | 1.17.4.2 | SA35_RS13510 | -
adenylate kinase (dCTP) | AMP + dCTP <-> ADP + dCDP | cytosol | - | 1265669.3.1231_17.peg | -
Cytidylate Kinase (dCMP) | ATP + dCMP <-> ADP + dCDP | cytosol | 2.7.4.13, 2.7.4.14, 2.7.4.25 | SA35_RS20610 or WP_000125007.1 | -
Nucleoside-Diphosphate Kinase (ATP:dCDP) | ATP + dCDP <-> ADP + dCTP | cytosol | 2.7.4.6 | SA35_RS15955 or WP_000963846.1 | -
dCTP deaminase | dCTP + H2O + H+ -> dUTP + Ammonium | cytosol | 3.5.4.13 | WP_001234783.1 or SA35_RS18525 | -
adenylate kinase (dUTP) | AMP + dUTP <-> ADP + dUDP | cytosol | - | 1265669.3.1231_17.peg | -
Nucleoside-Diphosphate Kinase (ATP:dUDP) | ATP + dUDP <-> ADP + dUTP | cytosol | 2.7.4.6 | SA35_RS15955 or WP_000963846.1 | -
ATP:dUMP Phosphotransferase | ATP + dUMP <-> ADP + dUDP | cytosol | 3.2.1.18 | SA35_RS24560 or WP_000046966.1 | -
UTPcytidine 5-phosphotransferase | Cytidine + UTP -> CMP + H+ + UDP | cytosol | 2.7.1.48 | SA35_RS18530 or WP_000132082.1 or (SA35_RS08285 or WP_000806795.1) | -
Nucleoside-Diphosphate Kinase (ATP:UDP) | ATP + UDP <-> ADP + UTP | cytosol | 2.7.4.6 | 1265669.3.2017_16.peg | -
ribonucleoside-triphosphate reductase (UTP) | Reduced thioredoxin + UTP -> dUTP + H2O + Oxidized thioredoxin | cytosol | 1.17.4.2 | SA35_RS13510 | -
Uridine triphosphate:AMP phosphotransferase | AMP + UTP <-> ADP + UDP | cytosol | 2.7.4.10 | 1265669.3.1231_17.peg | -
Ribonucleoside-Diphosphate Reductase (CDP) | CDP + Reduced thioredoxin -> dCDP + H2O + Oxidized thioredoxin | cytosol | 1.17.4.1 | SA35_RS16515 or (SA35_RS07440 and SA35_RS07450 and SA35_RS07445) or SA35_RS16520 | -
Deoxyguanylate Kinase (dGMP:ATP) | ATP + dGMP <-> ADP + dGDP | cytosol | 2.7.4.12, 2.7.4.13, 2.7.4.8 | (SA35_RS24560 or WP_000046966.1) or (SA35_RS24560 or WP_000046966.1) | -
adenylate kinase (dGTP) | AMP + dGTP <-> ADP + dGDP | cytosol | - | 1265669.3.1231_17.peg | -
Nucleoside-Diphosphate Kinase (ATP:dGDP) | ATP + dGDP <-> ADP + dGTP | cytosol | 2.7.4.6 | SA35_RS15955 or WP_000963846.1 | -
Deoxyuridine Kinase (ATP:Deoxyuridine) | ATP + Deoxyuridine -> ADP + dUMP + H+ | cytosol | 2.7.1.145, 2.7.1.21 | (WP_000068097.1 or SA35_RS24305) or WP_001173663.1 | -
Thymidylate Synthase | dUMP + 5,10-Methylenetetrahydrofolate -> 7,8-Dihydrofolate + dTMP | cytosol | 2.1.1.45 | 1265669.3.321_20.peg | -
DTMP Kinase | ATP + dTMP -> ADP + dTDP | cytosol | 2.7.4.12, 2.7.4.13, 2.7.4.9 | SA35_RS10415 or WP_000535396.1 | -
adenylate kinase (dTTP) | AMP + dTTP <-> ADP + dTDP | cytosol | - | 1265669.3.1231_17.peg | -
Nucleoside-Diphosphate Kinase (ATP:dTDP) | ATP + dTDP <-> ADP + dTTP | cytosol | 2.7.4.6 | SA35_RS15955 or WP_000963846.1 | -
Deoxyuridine Phosphorylase | Deoxyuridine + phosphate <-> 2-Deoxy-D-ribose 1-phosphate + uracil | cytosol | 2.4.2.1, 2.4.2.2, 2.4.2.3, 2.4.2.4 | SA35_RS25360 or (WP_000224864.1 or WP_001119748.1) | -
guanosine-5-triphosphate,3-diphosphate diphosphatase | Guanosine 3-diphosphate 5-triphosphate + H2O -> H+ + phosphate + Guanosine 3,5-bis(diphosphate) | cytosol | 3.6.1.40 | WP_001089447.1 or SA35_RS25950 | -
guanosine-3,5-bis(diphosphate) 3-diphosphatase | H2O + Guanosine 3,5-bis(diphosphate) -> GDP + Diphosphate | cytosol | 3.1.7.2 | SA35_RS24570 or SA35_RS08185 | -
GTP:GTP guanylyltransferase | 2 GTP + H+ <-> Bis(5-guanosyl) tetraphosphate/GppppG + Diphosphate | cytosol | - | WP_000746343.1 | -
Inosine hydrolase | H2O + Inosine -> Hypoxanthine + D-ribose | cytosol | 3.2.2.8 | SA35_RS25750 | -
Nucleoside-Diphosphate Kinase (ATP:GDP) | ATP + GDP <-> ADP + GTP | cytosol | 2.7.4.6 | SA35_RS15955 or WP_000963846.1 | -
Nucleoside-Diphosphate Kinase (ATP:DIDP) | ATP + dIDP <-> ADP + dITP(4-) | cytosol | 2.7.4.6 | WP_000963846.1 | -
ATP:nucleoside-phosphate phosphotransferase | ATP + Nucleoside phosphate <-> ADP + Nucleoside diphosphate | cytosol | - | WP_000046966.1 or SA35_RS24560 | -
5-Nucleotidase (dAMP) | dAMP(2-) + H2O -> 2-deoxyadenosine + phosphate | cytosol | 3.1.3.5, 3.1.3.89 | SA35_RS12430 or SA35_RS25665 or SA35_RS22745 | -
Deoxyadenosine Deaminase | 2-deoxyadenosine + H2O + H+ -> Deoxyinosine + Ammonium | cytosol | 3.5.4.4 | WP_000565565.1 or SA35_RS23015 | -
5-Nucleotidase (AMP) | AMP + H2O -> Adenosine + phosphate | cytosol | 3.1.3.5 | SA35_RS22745 or SA35_RS25665 or SA35_RS12430 | -
Adenosine Kinase | Adenosine + ATP -> ADP + AMP + H+ | cytosol | 2.7.1.20, 2.7.1.74 | WP_001270913.1 or SA35_RS09775 | -
5-Nucleotidase (dGMP) | dGMP + H2O -> Deoxyguanosine + phosphate | cytosol | 3.1.3.5, 3.1.3.89 | SA35_RS12430 or SA35_RS25665 or SA35_RS22745 | -
3, 5-Cyclic-Nucleotide Phosphodiesterase | 3,5-cyclic GMP(1-) + H2O -> GMP + H+ | cytosol | 3.1.4.17, 3.1.4.35 | SA35_RS09295 | -
Guanylate Kinase (GMP:ATP) | ATP + GMP <-> ADP + GDP | cytosol | 2.7.4.8 | (WP_000046966.1 or SA35_RS24560) or (WP_000046966.1 or SA35_RS24560) | -
guanylate kinase (GMPdATP) | dATP + GMP <-> dADP + GDP | cytosol | 2.7.4.8 | WP_000046966.1 or SA35_RS24560 | -
adenylate kinase (dATP) | AMP + dATP <-> ADP + dADP | cytosol | - | 1265669.3.1231_17.peg | -
Nucleoside-Diphosphate Kinase (ATP:dADP) | ATP + dADP <-> ADP + dATP | cytosol | 2.7.4.6 | SA35_RS15955 or WP_000963846.1 | -
ATP:AMP Phosphotransferase Ec:2.7.4.11 | ATP + dAMP(2-) <-> ADP + dADP | cytosol | 2.7.4.11 | SA35_RS12400 or WP_001220237.1 | -
GMP Reductase | GMP + 2 H+ + NADPH -> IMP + NADP+ + Ammonium | cytosol | 1.7.1.7 | 1265669.3.644.peg | -
Adenylosuccinate Synthase | L-aspartate + GTP + IMP -> N6-(1,2-Dicarboxyethyl)-AMP + GDP + 2 H+ + phosphate | cytosol | 6.3.4.4 | 1265669.3.1563.peg | -
IMP Dehydrogenase | H2O + IMP + NAD+ -> H+ + NADH + Xanthosine 5-phosphate | cytosol | 1.1.1.205 | 1265669.3.3046_19.peg | -
GMP Synthase | ATP + L-glutamine + H2O + Xanthosine 5-phosphate -> AMP + L-glutamate + GMP + 2 H+ + Diphosphate | cytosol | 6.3.5.2 | 1265669.3.3047_17.peg | -
5-Nucleotidase (GMP) | GMP + H2O -> Guanosine + phosphate | cytosol | 3.1.3.5 | SA35_RS12430 or SA35_RS25665 or SA35_RS22745 | -
Guanosine ribohydrolase | Guanosine + H2O -> Guanine + D-ribose | cytosol | 3.2.2.1 | SA35_RS25750 | -
guanosine kinase | ATP + Guanosine -> ADP + GMP + H+ | cytosol | 2.7.1.73 | SA35_RS12415 | -
Guanosine Aminohydrolase | Guanosine + H2O + H+ <-> Ammonium + xanthosine | cytosol | 3.5.4.15 | SA35_RS18310 | -
Xanthosine hydrolase | H2O + xanthosine -> D-ribose + Xanthine | cytosol | 3.2.2.8 | SA35_RS25750 | -
5-Nucleotidase (XMP) | H2O + Xanthosine 5-phosphate -> phosphate + xanthosine | cytosol | 3.1.3.5 | SA35_RS25665 or SA35_RS12430 or SA35_RS22745 | -
Ribonucleoside-Diphosphate Reductase (ADP) | ADP + Reduced thioredoxin -> dADP + H2O + Oxidized thioredoxin | cytosol | 1.17.4.1 | SA35_RS16515 or (SA35_RS07445 and SA35_RS07440 and SA35_RS07450) or SA35_RS16520 | -
Ribonucleoside-Diphosphate Reductase (GDP) | GDP + Reduced thioredoxin -> dGDP + H2O + Oxidized thioredoxin | cytosol | 1.17.4.1 | SA35_RS16515 or (SA35_RS07450 and SA35_RS07440 and SA35_RS07445) or SA35_RS16520 | -
Ribonucleoside-Diphosphate Reductase (UDP) | Reduced thioredoxin + UDP -> dUDP + H2O + Oxidized thioredoxin | cytosol | 1.17.4.1 | SA35_RS16515 or (SA35_RS07445 and SA35_RS07440 and SA35_RS07450) or SA35_RS16520 | -
ribonucleoside-triphosphate reductase (ATP) | ATP + Reduced thioredoxin -> dATP + H2O + Oxidized thioredoxin | cytosol | 1.17.4.2 | SA35_RS13510 | -
ribonucleoside-triphosphate reductase (GTP) | GTP + Reduced thioredoxin -> dGTP + H2O + Oxidized thioredoxin | cytosol | 1.17.4.2 | SA35_RS13510 | -
Sulfate Adenylyltransferase | ATP + H+ + sulfate -> 5-adenylyl sulfate(2-) + Diphosphate | cytosol | 2.7.7.4 | 1265669.3.235_9.peg or 1265669.3.236_10.peg | -
Adenylyl-Sulfate Kinase | 5-adenylyl sulfate(2-) + ATP -> ADP + H+ + Phosphoadenosine phosphosulfate | cytosol | 2.7.1.25 | 1265669.3.234.peg | -
3, 5-Bisphosphate Nucleotidase (Paps) | H2O + Phosphoadenosine phosphosulfate -> 5-adenylyl sulfate(2-) + phosphate | cytosol | 3.1.3.7 | WP_001241923.1 | -
Thymidine Kinase (ATP:Thymidine) | ATP + Thymidine -> ADP + dTMP + H+ | cytosol | 2.7.1.145, 2.7.1.21 | (WP_000068097.1 or SA35_RS24305) or WP_001173663.1 | -
UMP Kinase | ATP + UMP <-> ADP + UDP | cytosol | 2.7.4.14, 2.7.4.22, 2.7.4.4 | (SA35_RS12400 or WP_001220237.1) or (SA35_RS24560 or WP_000046966.1) | -
ITPcytidine 5-phosphotransferase | Cytidine + ITP(3-) -> CMP + H+ + IDP(3-) | cytosol | 2.7.4.14 | (WP_000125007.1 or SA35_RS20610) or (SA35_RS08285 or WP_000806795.1) | -
Nucleoside-Diphosphate Kinase (ATP:IDP) | ATP + IDP(3-) <-> ADP + ITP(3-) | cytosol | 2.7.4.6 | SA35_RS15955 or WP_000963846.1 | -

Genes: WP_000589380.1, SA35_RS13750, 1265669.3.1231_17.peg, SA35_RS12400, WP_001220237.1, SA35_RS27165, WP_000281716.1, SA35_RS26055, WP_001270913.1, SA35_RS09775, SA35_RS09305, 1265669.3.234.peg, 1265669.3.1563.peg, WP_000428200.1, SA35_RS17925, SA35_RS09510, SA35_RS13745, WP_001241923.1, SA35_RS09295, SA35_RS08130, WP_000207646.1, SA35_RS15595, SA35_RS18530, WP_000132082.1, WP_000806795.1, SA35_RS08285, WP_000125007.1, SA35_RS20610, WP_000565565.1, SA35_RS23015, WP_001234783.1, SA35_RS18525, SA35_RS24560, WP_000046966.1, SA35_RS10415, WP_000535396.1, WP_000068097.1, SA35_RS24305, WP_001173663.1, SA35_RS25360, WP_000224864.1, WP_001119748.1, 1265669.3.644.peg, 1265669.3.3047_17.peg, SA35_RS25750, SA35_RS12415, WP_001089447.1, SA35_RS25950, WP_000746343.1, 1265669.3.3046_19.peg, SA35_RS15955, WP_000963846.1, 1265669.3.2017_16.peg, SA35_RS25665, SA35_RS12430, SA35_RS22745, SA35_RS24570, SA35_RS08185, SA35_RS20095, SA35_RS16515, SA35_RS07445, SA35_RS07440, SA35_RS07450, SA35_RS16520, SA35_RS13510, 1265669.3.235_9.peg, 1265669.3.236_10.peg, 1265669.3.321_20.peg, SA35_RS18310